A KEGG organism pathway
Organism: Pyrococcus yayanosii (Prokaryotes > Archaea > Methanobacteriota > Pyrococcus)
Genes are placed on KEGG's reference pathway by orthology. The organism may not use every step.

Reaction sequence 1:
(1) UMP <=> UDP. ATP + UMP <=> ADP + UDP (R00158, EC 2.7.4.22). Catalysed by uridylate kinase: PYCH_03180.
(2) UDP <=> UTP. ATP + UDP <=> ADP + UTP (R00156, EC 2.7.4.6). Catalysed by nucleoside-diphosphate kinase: PYCH_02770.
(3) UTP => CTP. ATP + UTP + Ammonia <=> ADP + Orthophosphate + CTP (R00571, EC 6.3.4.2). Catalysed by CTP synthase: PYCH_01230. Alternatively: ATP + UTP + L-Glutamine + H2O <=> ADP + Orthophosphate + CTP + L-Glutamate (R00573, EC 6.3.4.2). Catalysed by CTP synthase: PYCH_01230.
(4) CTP <=> CDP. ATP + CDP <=> ADP + CTP (R00570, EC 2.7.4.6). Catalysed by nucleoside-diphosphate kinase: PYCH_02770.

Reaction sequence 2:
(1) IMP => N6-(1,2-Dicarboxyethyl)-AMP. GTP + IMP + L-Aspartate <=> GDP + Orthophosphate + N6-(1,2-Dicarboxyethyl)-AMP (R01135, EC 6.3.4.4). Catalysed by adenylosuccinate synthase: PYCH_18510.
(2) N6-(1,2-Dicarboxyethyl)-AMP => AMP. N6-(1,2-Dicarboxyethyl)-AMP <=> Fumarate + AMP (R01083, EC 4.3.2.2). Catalysed by adenylosuccinate lyase: PYCH_12060.
(3) AMP <=> ADP. ATP + AMP <=> 2 ADP (R00127, EC 2.7.4.3). Catalysed by adenylate kinase: PYCH_01620, PYCH_06090; adenylate kinase: PYCH_09510.
(4) ADP <=> ATP. ATP + NDP <=> ADP + Nucleoside triphosphate (R00331, EC 2.7.4.6). Catalysed by nucleoside-diphosphate kinase: PYCH_02770.

Reaction sequence 3:
(1) ADP => dADP. dADP + Thioredoxin disulfide + H2O <=> Thioredoxin + ADP (R02017, EC 1.17.4.1). Catalysed by ribonucleoside-diphosphate reductase alpha chain: PYCH_15980.
(2) dADP <=> dATP. ATP + dADP <=> ADP + dATP (R01137, EC 2.7.4.6). Catalysed by nucleoside-diphosphate kinase: PYCH_02770.
(3) New starting compound: GDP => dGDP. dGDP + Thioredoxin disulfide + H2O <=> GDP + Thioredoxin (R02019, EC 1.17.4.1). Catalysed by ribonucleoside-diphosphate reductase alpha chain: PYCH_15980.
(4) dGDP <=> dGTP. ATP + dGDP <=> ADP + dGTP (R01857, EC 2.7.4.6). Catalysed by nucleoside-diphosphate kinase: PYCH_02770.
(5) New starting compound: CDP => dCDP. dCDP + Thioredoxin disulfide + H2O <=> Thioredoxin + CDP (R02024, EC 1.17.4.1). Catalysed by ribonucleoside-diphosphate reductase alpha chain: PYCH_15980.
(6) dCDP <=> dCTP. ATP + dCDP <=> ADP + dCTP (R02326, EC 2.7.4.6). Catalysed by nucleoside-diphosphate kinase: PYCH_02770.
(7) New starting compound: UDP <=> dUDP. dUDP + Thioredoxin disulfide + H2O <=> Thioredoxin + UDP (R02018, EC 1.17.4.1). Catalysed by ribonucleoside-diphosphate reductase alpha chain: PYCH_15980.
(8) dUDP <=> dUTP. ATP + dUDP <=> ADP + dUTP (R02331, EC 2.7.4.6). Catalysed by nucleoside-diphosphate kinase: PYCH_02770.

Reaction sequence 4 (genes listed for only part of it):
(1) UDP <=> dUDP. Reaction R02018 (PYCH_15980), as in step 7 of reaction sequence 3.
(2) dUDP <=> dUTP. Reaction R02331 (PYCH_02770), as in step 8 of reaction sequence 3.
(3) dUTP => dUMP. Reaction R02100. No gene is listed for this step.
(4) dUMP => dTMP. 5,10-Methylenetetrahydrofolate + dUMP + NADPH + H+ <=> Tetrahydrofolate + dTMP + NADP+ (R06613, EC 2.1.1.148). Catalysed by thymidylate synthase (FAD): PYCH_07100.
(5) dTMP => dTDP. ATP + dTMP <=> ADP + dTDP (R02094, EC 2.7.4.9). Catalysed by dTMP kinase: PYCH_02210.
(6) dTDP <=> dTTP. ATP + dTDP <=> ADP + dTTP (R02093, EC 2.7.4.6). Catalysed by nucleoside-diphosphate kinase: PYCH_02770.

Reaction sequence 5 (genes listed for only part of it):
(1) IMP => Xanthosine 5'-phosphate. IMP + NAD+ + H2O <=> Xanthosine 5'-phosphate + NADH + H+ (R01130, EC 1.1.1.205). Catalysed by IMP dehydrogenase: PYCH_13820.
(2) Xanthosine 5'-phosphate => GMP. Reaction R01230 or R01231. No gene is listed for this step.
(3) GMP <=> GDP. Reaction R00332. No gene is listed for this step.
(4) GDP <=> GTP. ATP + GDP <=> ADP + GTP (R00330, EC 2.7.4.6). Catalysed by nucleoside-diphosphate kinase: PYCH_02770.

Further reactions:
- Guanosine <=> Guanine. Guanosine + Orthophosphate <=> Guanine + alpha-D-Ribose 1-phosphate (R02147, EC 2.4.2.15). Catalysed by guanosine phosphorylase: PYCH_04740.
- AMP => Adenine. AMP + Orthophosphate <=> Adenine + D-Ribose 1,5-bisphosphate (R10836, EC 2.4.2.57). Catalysed by AMP phosphorylase: PYCH_04830.
- Uracil => UMP. UMP + Diphosphate <=> Uracil + 5-Phospho-alpha-D-ribose 1-diphosphate (R00966, EC 2.4.2.9). Catalysed by uracil phosphoribosyltransferase: PYCH_09820.
- UMP => Uracil. UMP + Orthophosphate <=> Uracil + D-Ribose 1,5-bisphosphate (R10838, EC 2.4.2.57). Catalysed by AMP phosphorylase: PYCH_04830.
- CMP <=> CDP. ATP + CMP <=> ADP + CDP (R00512, EC 2.7.4.25). Catalysed by CMP/dCMP kinase: PYCH_05270.
- CMP => Cytosine. CMP + Orthophosphate <=> Cytosine + D-Ribose 1,5-bisphosphate (R10837, EC 2.4.2.57). Catalysed by AMP phosphorylase: PYCH_04830.
- dCMP => dUMP. dCMP + H2O <=> dUMP + Ammonia (R01663, EC 3.5.4.12). Catalysed by dCMP deaminase: PYCH_04920.
- dUMP => dUDP. ATP + dUMP <=> ADP + dUDP (R02098, EC 2.7.4.9). Catalysed by dTMP kinase: PYCH_02210.
- dCMP <=> dCDP. ATP + dCMP <=> ADP + dCDP (R01665, EC 2.7.4.25). Catalysed by CMP/dCMP kinase: PYCH_05270.
- dCTP => dUTP. dCTP + H2O <=> dUTP + Ammonia (R02325, EC 3.5.4.13). Catalysed by dCTP deaminase: PYCH_18220.
- dTTP => dTMP. dTTP + H2O <=> dTMP + Diphosphate (R11323, EC 3.6.1.-). Catalysed by nucleoside triphosphate pyrophosphatase: PYCH_12980.
- ATP => ADP. ATP + H2O <=> ADP + Orthophosphate (R00086, EC 3.6.1.15). Catalysed by nucleoside-triphosphatase: PYCH_06820.
- ATP => dATP. ATP + Formate <=> dATP + CO2 + H2O (R11634, EC 1.1.98.6). Catalysed by ribonucleoside-triphosphate reductase (formate): PYCH_17470.
- GTP => dGTP. GTP + Formate <=> dGTP + CO2 + H2O (R11633, EC 1.1.98.6). Catalysed by ribonucleoside-triphosphate reductase (formate): PYCH_17470.
- UTP => UMP. UTP + H2O <=> UMP + Diphosphate (R00662, EC 3.6.1.-). Catalysed by nucleoside triphosphate pyrophosphatase: PYCH_12980.
- UTP => dUTP. UTP + Formate <=> dUTP + CO2 + H2O (R11635, EC 1.1.98.6). Catalysed by ribonucleoside-triphosphate reductase (formate): PYCH_17470.
- CTP => CMP. CTP + H2O <=> CMP + Diphosphate (R00515, EC 3.6.1.-). Catalysed by nucleoside triphosphate pyrophosphatase: PYCH_12980.
- CTP => dCTP. CTP + Formate <=> dCTP + CO2 + H2O (R11636, EC 1.1.98.6). Catalysed by ribonucleoside-triphosphate reductase (formate): PYCH_17470.
- XTP => Xanthosine 5'-phosphate. XTP + H2O <=> Xanthosine 5'-phosphate + Diphosphate (R02720, EC 3.6.1.66). Catalysed by XTP/dITP diphosphohydrolase: PYCH_13260.
- dIDP <=> dITP. ATP + dIDP <=> ADP + dITP (R03530, EC 2.7.4.6). Catalysed by nucleoside-diphosphate kinase: PYCH_02770.
- dITP => 2'-Deoxyinosine 5'-phosphate. dITP + H2O <=> 2'-Deoxyinosine 5'-phosphate + Diphosphate (R03531, EC 3.6.1.66). Catalysed by XTP/dITP diphosphohydrolase: PYCH_13260.
- IDP <=> ITP. ATP + IDP <=> ADP + ITP (R00722, EC 2.7.4.6). Catalysed by nucleoside-diphosphate kinase: PYCH_02770.
- dAMP <=> dADP. ATP + dAMP <=> ADP + dADP (R01547, EC 2.7.4.3). Catalysed by adenylate kinase: PYCH_01620, PYCH_06090; adenylate kinase: PYCH_09510.

Name of this pathway: Nucleotide metabolism - Pyrococcus yayanosii
KEGG pathway pya01232
Class: Pathway map

Modules complete in this genome:
- Adenine ribonucleotide biosynthesis, IMP => ADP,ATP (M00049)
- Pyrimidine ribonucleotide biosynthesis, UMP => UDP/UTP,CDP/CTP (M00052)
